One subsystem of 469616.30 (emmamglass/PATHGENN), a genome-scale metabolic model of Fusobacterium mortiferum ATCC 9817: 5 reactions and 4 genes.
The model file names no subsystems; reactions are grouped by the subsystem or pathway that their identifiers have in BiGG, VMH, KEGG or MetaCyc, so a group may be only a fragment of its pathway.
Gene identifiers with a prefix, such as now:GBF35_11770, appear to be sequence matches in KEGG and can belong to other species.

- H2O + (R)-Prunasin <-> Mandelonitrile + ALPHA-D-GLUCOSE in the cytosol. (R)-Prunasin beta-D-glucohydrolase (EC 3.2.1.118), encoded by now:GBF35_11770 or salh:HMF8227_00894.
- (R)-Prunasin + ALPHA-D-GLUCOSE <-> (R)-Amygdalin + H2O in the cytosol. amygdalin beta-glucosidase (EC 3.2.1.117), encoded by now:GBF35_11770 or salh:HMF8227_00894.
- L-3-Cyanoalanine + L-Glutamate <-> gamma-Glutamyl-beta-cyanoalanine + H2O in the cytosol. (5-Glutamyl)-peptide:amino-acid 5-glutamyltransferase (EC 2.3.2.2), encoded by hpaz:K756_11830.
- alpha-Aminopropiononitrile + 2 H2O + H+ <-> NH3 + D-Alanine in the cytosol. alpha-Aminopropiononitrile aminohydrolase (EC 3.5.5.1), encoded by fmo:C4N19_10815.
- 4-Amino-4-cyanobutanoic acid + 2 H2O <-> NH3 + D-Glutamate in the cytosol. gamma-Amino-gamma-cyanobutanoate aminohydrolase (EC 3.5.5.1), encoded by fmo:C4N19_10815.

Genes: now:GBF35_11770, salh:HMF8227_00894, hpaz:K756_11830, fmo:C4N19_10815

Subsystem: Cyanoamino acid metabolism